One subsystem of 1950692.0 (lanl/friendlyNets), a genome-scale metabolic model of Bacteroidales bacterium UBA6397: 20 reactions and 13 genes.
The model file names no subsystems; reactions are grouped by the subsystem or pathway that their identifiers have in BiGG, VMH, KEGG or MetaCyc, so a group may be only a fragment of its pathway.

1. phosphoenolpyruvate:D-arabinose-5-phosphate C-(1-carboxyvinyl)transferase (phosphate-hydrolysing, 2-carboxy-2-oxoethyl-forming), EC 2.5.1.55, 4.1.2.16
   H2O + Phosphoenolpyruvate + D-Arabinose5-phosphate → 3-Deoxy-D-manno-octulosonate8-phosphate + Phosphate  (cytosol)
   Genes: MDA3821803.1

2. 3-Deoxy-D-manno-octulosonate-8-phosphate 8-phosphohydrolase, EC 3.1.3.45
   H2O + 3-Deoxy-D-manno-octulosonate8-phosphate → Phosphate + KDO  (cytosol)

3. CTP:3-deoxy-D-manno-octulosonate cytidylyltransferase, EC 2.7.7.38
   KDO + CTP → CMP-KDO + PPi + H+  (cytosol)
   Genes: MDA3823453.1

4. CMP-3-deoxy-D-manno-oct-2-ulosonate:(KDO)-lipid IVA 3-deoxy-D-manno-oct-2-ulosonate transferase, EC 2.4.99.13
   KDO-lipid IV(A) + CMP-KDO → CMP + H+ + kdo2-lipid iva  (cytosol)

5. Endotoxin Synthesis (lauroyl transferase), EC 2.3.1.-, 2.3.1.241
   kdo2-lipid iva + Dodecanoyl-ACP → Lauroyl-KDO2-lipid IV(A) + ACP  (cytosol)

6. Endotoxin Synthesis (myristoyl transferase), EC 2.3.1.-
   Lauroyl-KDO2-lipid IV(A) + Myristoyl-ACP → kdo2-lipid a + ACP  (cytosol)

7. CMP-3-deoxy-D-manno-oct-2-ulosonate:lipid IVA 3-deoxy-D-manno-oct-2-ulosonate transferase, EC 2.4.99.12
   CMP-KDO + Lipid IV(A) → CMP + H+ + KDO-lipid IV(A)  (cytosol)

8. D-glycero-beta-D-manno-heptose-7-phosphate aldose-ketose-isomerase, EC 5.3.1.28
   Sedoheptulose7-phosphate ⇌ D-Glycero-D-manno-heptose7-phosphate  (cytosol)
   Genes: MDA3821616.1

9. ATP:D-glycero-beta-D-manno-heptose 7-phosphate 1-phosphotransferase, EC 2.7.1.167
   D-Glycero-D-manno-heptose7-phosphate + ATP → D-Glycero-D-manno-heptose1-7-bisphosphate + ADP + H+  (cytosol)
   Genes: MDA3823688.1 or MDA3823688.1

10. D-glycero-beta-D-manno-heptose 1,7-bisphosphate 7-phosphohydrolase, EC 3.1.3.82
   H2O + D-Glycero-D-manno-heptose1-7-bisphosphate → D-Glycero-D-manno-heptose1-phosphate + Phosphate  (cytosol)
   Genes: MDA3823412.1

11. ATP:D-glycero-beta-D-manno-heptose 1-phosphate adenylyltransferase, EC 2.7.7.70
   ATP + D-Glycero-D-manno-heptose1-phosphate → ADP-D-glycero-D-manno-heptose + PPi  (cytosol)
   Genes: MDA3823688.1 or MDA3823688.1

12. ADP-D-glycero-D-manno-heptose 6-epimerase, EC 5.1.3.20
   ADP-D-glycero-D-manno-heptose ⇌ ADP-L-glycero-D-manno-heptose  (cytosol)
   Genes: MDA3822947.1

13. (R)-3-Hydroxytetradecanoly-[acyl-carrier-protein]:UDP-N-acetyl-glucosamine 3-O-(3-hydroxytetradecanoyl)transferase, EC 2.3.1.129
   UDP-N-acetylglucosamine + H+ + HMA → UDP-3-O-(beta-hydroxymyristoyl)-N-acetylglucosamine + ACP  (cytosol)
   Genes: MDA3821338.1

14. UDP-3-O-[(3R)-3-hydroxymyristoyl]-N-acetylglucosamine amidohydrolase, EC 3.5.1.108
   UDP-3-O-(beta-hydroxymyristoyl)-N-acetylglucosamine + H2O ⇌ Acetate + UDP-3-O-(beta-hydroxymyristoyl)-D-glucosamine  (cytosol)
   Genes: MDA3822730.1

15. (3R)-3-hydroxymyristoyl-[acyl-carrier protein]:UDP-3-O-[(3R)-3-hydroxymyristoyl]-alpha-D-glucosamine N-acetyltransferase, EC 2.3.1.191
   UDP-3-O-(beta-hydroxymyristoyl)-D-glucosamine + HMA → UDP-2,3-bis(3-hydroxytetradecanoyl)glucosamine + ACP  (cytosol)
   Genes: MDA3822731.1 or MDA3821340.1

16. UDP-2,3-bis(3-hydroxytetradecanoyl)glucosamine:2,3-bis-(3-hydroxytetradecanoyl)-alpha-D-glucosaminyl-1-phosphate 2,3-bis(3-hydroxytetradecanoyl)-glucosaminyltransferase, EC 2.4.1.182
   UDP-2,3-bis(3-hydroxytetradecanoyl)glucosamine + Lipid X ⇌ UDP + Lipid A disaccharide  (cytosol)
   Genes: MDA3822572.1

17. ATP:2,3,2',3'-tetrakis(3-hydroxytetradecanoyl)-D-glucosaminyl-beta-D-1,6-glucosaminyl-alpha-phosphate 4-O'-phosphotransferase, EC 2.7.1.130
   Lipid A disaccharide + ATP → Lipid IV(A) + ADP + H+  (cytosol)
   Genes: MDA3823820.1

18. UDP-2,3-bis[(3R)-3-hydroxymyristoyl]-alpha-D-glucosamine 2,3-bis[(3R)-3-hydroxymyristoyl]-beta-D-glucosaminyl 1-phosphate phosphohydrolase, EC 3.6.1.54
   H2O + UDP-2,3-bis(3-hydroxytetradecanoyl)glucosamine → 2 H+ + UMP + Lipid X  (cytosol)

19. D-glycero-alpha-D-manno-heptose 7-phosphate aldose-ketose-isomerase, EC 5.3.1.28
   Sedoheptulose7-phosphate ⇌ (5R)-5-[(1R)-1-hydroxy-2-(phosphonatooxy)ethyl]-alpha-D-lyxopyranose  (cytosol)
   Genes: MDA3821616.1

20. ATP:D-glycero-alpha-D-manno-heptose 7-phosphate 1-phosphotransferase, EC 2.7.1.168
   ATP + (5R)-5-[(1R)-1-hydroxy-2-(phosphonatooxy)ethyl]-alpha-D-lyxopyranose → (5R)-5-[(1R)-1-hydroxy-2-(phosphonatooxy)ethyl]-1-O-phosphonato-alpha-D-lyxopyranose + ADP + H+  (cytosol)
   Genes: MDA3822693.1

Genes: MDA3823820.1, MDA3821803.1, MDA3823688.1, MDA3823412.1, MDA3822572.1, MDA3822731.1, MDA3821340.1, MDA3821616.1, MDA3822730.1, MDA3823453.1, MDA3821338.1, MDA3822947.1, MDA3822693.1

Subsystem: Lipopolysaccharide biosynthesis